Tyrosine metabolism in Enterococcus faecalis B4638
Subsystem of AGORA2 Enterococcus faecalis B4638, a genome-scale metabolic model of Enterococcus faecalis B4638, version 2.01. It holds 5 reactions and 6 genes.

1. 3-Hydroxy-L-Tyrosine Carboxy-Lyase, EC 4.1.1.28
   L-dopa + H+ → CO2 + Dopamine  (cytosol)
   Genes: 1157408.3.612.peg

2. prephenate dehydrogenase, EC 1.3.1.12
   NAD+ + Prephenate → 3-(4-hydroxyphenyl)pyruvate + CO2 + NADH  (cytosol)
   Genes: 1157408.3.1502_15.peg

3. Tyrosine Transaminase, EC 2.6.1.1, 2.6.1.5, 2.6.1.57, 2.6.1.9
   2-Oxoglutarate + L-tyrosine ⇌ 3-(4-hydroxyphenyl)pyruvate + L-glutamate  (cytosol)
   Genes: 1157408.3.157_21.peg or 1157408.3.2214_21.peg or 1157408.3.857_21.peg

4. PrephenateNADP+ oxidoreductase(decarboxylating), EC 1.3.1.13
   NADP+ + Prephenate → 3-(4-hydroxyphenyl)pyruvate + CO2 + NADPH  (cytosol)
   Genes: SQM_RS12460

5. L-Tyrosine Carboxy-Lyase, EC 4.1.1.25, 4.1.1.28
   H+ + L-tyrosine → CO2 + Tyramine  (cytosol)
   Genes: 1157408.3.612.peg